Membrane Lipid Metabolism in an organism or community that the file does not name
Subsystem of I3M07 (sirno/misosoup), a genome-scale metabolic model of an organism or community that the file does not name. It holds 61 reactions and 32 genes.
The model file names no subsystems; reactions are grouped by the subsystem or pathway that their identifiers have in BiGG, VMH, KEGG or MetaCyc, so a group may be only a fragment of its pathway.

reaction | equation | compartment | EC | gene rule | PMID
Acyl-CoA dehydrogenase (butanoyl-CoA) | Butanoyl-CoA + Flavin adenine dinucleotide oxidized <-> Crotonoyl-CoA + Flavin adenine dinucleotide reduced | cytosol | 1.3.99.3 | SEED_fig_6666666_304750_peg_1335 or SEED_fig_6666666_304750_peg_3725 | -
3-hydroxyacyl-CoA dehydratase (3-hydroxybutanoyl-CoA) | (S)-3-Hydroxybutanoyl-CoA <-> Crotonoyl-CoA + H2O | cytosol | 4.2.1.55 | SEED_fig_6666666_304750_peg_2304 or SEED_fig_6666666_304750_peg_3102 or SEED_fig_6666666_304750_peg_3907 | -
Acyl-CoA dehydrogenase (hexanoyl-CoA) | Flavin adenine dinucleotide oxidized + Hexanoyl-CoA (n-C6:0CoA) <-> Flavin adenine dinucleotide reduced + Trans-Hex-2-enoyl-CoA | cytosol | 1.3.99.3 | SEED_fig_6666666_304750_peg_1335 or SEED_fig_6666666_304750_peg_3725 | -
3-hydroxyacyl-CoA dehydratase (3-hydroxyhexanoyl-CoA) | (S)-3-Hydroxyhexanoyl-CoA <-> H2O + Trans-Hex-2-enoyl-CoA | cytosol | 4.2.1.74 | SEED_fig_6666666_304750_peg_2304 or SEED_fig_6666666_304750_peg_3102 or SEED_fig_6666666_304750_peg_3907 | -
Acyl-CoA dehydrogenase (octanoyl-CoA) | Flavin adenine dinucleotide oxidized + Octanoyl-CoA (n-C8:0CoA) <-> Flavin adenine dinucleotide reduced + Trans-Oct-2-enoyl-CoA | cytosol | 1.3.99.3 | SEED_fig_6666666_304750_peg_1335 or SEED_fig_6666666_304750_peg_3725 | -
3-hydroxyacyl-CoA dehydratase (3-hydroxyoctanoyl-CoA) | (S)-3-Hydroxyoctanoyl-CoA <-> H2O + Trans-Oct-2-enoyl-CoA | cytosol | 4.2.1.74 | SEED_fig_6666666_304750_peg_2304 or SEED_fig_6666666_304750_peg_3102 or SEED_fig_6666666_304750_peg_3907 | -
Acyl-CoA dehydrogenase (dodecanoyl-CoA) | Dodecanoyl-CoA (n-C12:0CoA) + Flavin adenine dinucleotide oxidized -> Trans-Dodec-2-enoyl-CoA + Flavin adenine dinucleotide reduced | cytosol | 1.3.99.3 | SEED_fig_6666666_304750_peg_1335 or SEED_fig_6666666_304750_peg_3725 | -
3-hydroxyacyl-CoA dehydratase (3-hydroxydodecanoyl-CoA) | (S)-3-Hydroxydodecanoyl-CoA <-> Trans-Dodec-2-enoyl-CoA + H2O | cytosol | 4.2.1.74 | SEED_fig_6666666_304750_peg_2304 or SEED_fig_6666666_304750_peg_3102 or SEED_fig_6666666_304750_peg_3907 | -
Acyl-CoA dehydrogenase (tetradecanoyl-CoA) | Flavin adenine dinucleotide oxidized + Tetradecanoyl-CoA (n-C14:0CoA) <-> Flavin adenine dinucleotide reduced + Trans-Tetradec-2-enoyl-CoA | cytosol | 1.3.99.3 | SEED_fig_6666666_304750_peg_1335 or SEED_fig_6666666_304750_peg_3725 | -
3-cis-2-trans-enoyl-CoA isomerase | Tetradecenoyl-CoA (n-C14:1CoA) <-> Trans-Tetradec-2-enoyl-CoA | cytosol | 5.3.3.8 | SEED_fig_6666666_304750_peg_2304 or SEED_fig_6666666_304750_peg_3102 or SEED_fig_6666666_304750_peg_720 | -
3-hydroxyacyl-CoA dehydratase (3-hydroxytetradecanoyl-CoA) | (S)-3-Hydroxytetradecanoyl-CoA <-> H2O + Trans-Tetradec-2-enoyl-CoA | cytosol | 4.2.1.74 | SEED_fig_6666666_304750_peg_2304 or SEED_fig_6666666_304750_peg_3102 or SEED_fig_6666666_304750_peg_3907 | -
Acyl-CoA dehydrogenase (octadecanoyl-CoA) | Flavin adenine dinucleotide oxidized + Stearoyl-CoA (n-C18:0CoA) <-> Flavin adenine dinucleotide reduced + Trans-Octadec-2-enoyl-CoA | cytosol | - | SEED_fig_6666666_304750_peg_3725 | -
3-cis-2-trans-enoyl-CoA isomerase | Octadecenoyl-CoA (n-C18:1CoA) <-> Trans-Octadec-2-enoyl-CoA | cytosol | 5.3.3.8 | SEED_fig_6666666_304750_peg_2304 or SEED_fig_6666666_304750_peg_3102 or SEED_fig_6666666_304750_peg_720 | -
3-hydroxyacyl-CoA dehydratase (3-hydroxyoctadecanoyl-CoA) | (S)-3-Hydroxyoctadecanoyl-CoA <-> H2O + Trans-Octadec-2-enoyl-CoA | cytosol | 4.2.1.134 | SEED_fig_6666666_304750_peg_2304 or SEED_fig_6666666_304750_peg_3102 or SEED_fig_6666666_304750_peg_3907 | -
3-cis-2-trans-enoyl-CoA isomerase | Hexadecenoyl-CoA (n-C16:1CoA) <-> Trans-Hexadec-2-enoyl-CoA | cytosol | 5.3.3.8 | SEED_fig_6666666_304750_peg_2304 or SEED_fig_6666666_304750_peg_3102 or SEED_fig_6666666_304750_peg_720 | -
Acyl-CoA dehydrogenase (hexadecanoyl-CoA) | Flavin adenine dinucleotide oxidized + Palmitoyl-CoA (n-C16:0CoA) <-> Flavin adenine dinucleotide reduced + Trans-Hexadec-2-enoyl-CoA | cytosol | 1.3.99.3 | SEED_fig_6666666_304750_peg_1335 or SEED_fig_6666666_304750_peg_3725 | -
3-hydroxyacyl-CoA dehydratase (3-hydroxyhexadecanoyl-CoA) | (S)-3-Hydroxyhexadecanoyl-CoA <-> H2O + Trans-Hexadec-2-enoyl-CoA | cytosol | 4.2.1.74 | SEED_fig_6666666_304750_peg_2304 or SEED_fig_6666666_304750_peg_3102 or SEED_fig_6666666_304750_peg_3907 | -
Acetyl-CoA C-acetyltransferase | 2 Acetyl-CoA <-> Acetoacetyl-CoA + Coenzyme A | cytosol | 2.3.1.9 | SEED_fig_6666666_304750_peg_2305 or SEED_fig_6666666_304750_peg_3029 or SEED_fig_6666666_304750_peg_3908 | -
3-hydroxyacyl-CoA dehydrogenase (acetoacetyl-CoA) | Acetoacetyl-CoA + H+ + Nicotinamide adenine dinucleotide - reduced <-> (S)-3-Hydroxybutanoyl-CoA + Nicotinamide adenine dinucleotide | cytosol | 1.1.1.35 | SEED_fig_6666666_304750_peg_2304 or SEED_fig_6666666_304750_peg_3907 | -
3-hydroxyacyl-CoA dehydrogenase (acetoacetyl-CoA) | (S)-3-Hydroxybutanoyl-CoA + Nicotinamide adenine dinucleotide -> Acetoacetyl-CoA + H+ + Nicotinamide adenine dinucleotide - reduced | cytosol | 1.1.1.35 | SEED_fig_6666666_304750_peg_2304 or SEED_fig_6666666_304750_peg_3907 or SEED_fig_6666666_304750_peg_720 | -
3-ketoacyl-CoA thiolase | Acetoacetyl-CoA + Coenzyme A -> 2 Acetyl-CoA | cytosol | 2.3.1.9 | SEED_fig_6666666_304750_peg_2305 or SEED_fig_6666666_304750_peg_3908 | -
Acetyl-CoA C-acyltransferase (butanoyl-CoA) (r) | Acetyl-CoA + Butanoyl-CoA <-> 3-Oxohexanoyl-CoA + Coenzyme A | cytosol | 2.3.1.9 | SEED_fig_6666666_304750_peg_2305 or SEED_fig_6666666_304750_peg_3029 or SEED_fig_6666666_304750_peg_3908 | -
3-hydroxyacyl-CoA dehydrogenase (3-oxohexanoyl-CoA) | 3-Oxohexanoyl-CoA + H+ + Nicotinamide adenine dinucleotide - reduced <-> (S)-3-Hydroxyhexanoyl-CoA + Nicotinamide adenine dinucleotide | cytosol | 1.1.1.35 | SEED_fig_6666666_304750_peg_2304 or SEED_fig_6666666_304750_peg_3907 | -
3-hydroxyacyl-CoA dehydrogenase (3-oxohexanoyl-CoA) | (S)-3-Hydroxyhexanoyl-CoA + Nicotinamide adenine dinucleotide -> 3-Oxohexanoyl-CoA + H+ + Nicotinamide adenine dinucleotide - reduced | cytosol | 1.1.1.35 | SEED_fig_6666666_304750_peg_2304 or SEED_fig_6666666_304750_peg_3907 or SEED_fig_6666666_304750_peg_720 | -
Acetyl-CoA C-acyltransferase (hexanoyl-CoA) (r) | Acetyl-CoA + Hexanoyl-CoA (n-C6:0CoA) <-> 3-Oxooctanoyl-CoA + Coenzyme A | cytosol | 2.3.1.9 | SEED_fig_6666666_304750_peg_2305 or SEED_fig_6666666_304750_peg_3908 | -
3-hydroxyacyl-CoA dehydrogenase (3-oxooctanoyl-CoA) | 3-Oxooctanoyl-CoA + H+ + Nicotinamide adenine dinucleotide - reduced <-> (S)-3-Hydroxyoctanoyl-CoA + Nicotinamide adenine dinucleotide | cytosol | 1.1.1.35 | SEED_fig_6666666_304750_peg_2304 or SEED_fig_6666666_304750_peg_3907 | -
3-hydroxyacyl-CoA dehydrogenase (3-oxooctanoyl-CoA) | (S)-3-Hydroxyoctanoyl-CoA + Nicotinamide adenine dinucleotide -> 3-Oxooctanoyl-CoA + H+ + Nicotinamide adenine dinucleotide - reduced | cytosol | 1.1.1.35 | SEED_fig_6666666_304750_peg_2304 or SEED_fig_6666666_304750_peg_3907 or SEED_fig_6666666_304750_peg_720 | -
Acetyl-CoA C-acyltransferase (octanoyl-CoA) (r) | Acetyl-CoA + Octanoyl-CoA (n-C8:0CoA) <-> 3-Oxodecanoyl-CoA + Coenzyme A | cytosol | 2.3.1.9 | SEED_fig_6666666_304750_peg_2305 or SEED_fig_6666666_304750_peg_3908 | -
3-hydroxyacyl-CoA dehydrogenase (3-oxodecanoyl-CoA) | 3-Oxodecanoyl-CoA + H+ + Nicotinamide adenine dinucleotide - reduced <-> (S)-3-Hydroxydecanoyl-CoA + Nicotinamide adenine dinucleotide | cytosol | 1.1.1.35 | SEED_fig_6666666_304750_peg_2304 or SEED_fig_6666666_304750_peg_3907 | -
3-hydroxyacyl-CoA dehydratase (3-hydroxydecanoyl-CoA) | (S)-3-Hydroxydecanoyl-CoA <-> Trans-Dec-2-enoyl-CoA + H2O | cytosol | 4.2.1.74 | SEED_fig_6666666_304750_peg_2304 or SEED_fig_6666666_304750_peg_3102 or SEED_fig_6666666_304750_peg_3907 | -
Acyl-CoA dehydrogenase (decanoyl-CoA) | Decanoyl-CoA (n-C10:0CoA) + Flavin adenine dinucleotide oxidized <-> Trans-Dec-2-enoyl-CoA + Flavin adenine dinucleotide reduced | cytosol | 1.3.99.3 | SEED_fig_6666666_304750_peg_1335 or SEED_fig_6666666_304750_peg_3725 | -
3-hydroxyacyl-CoA dehydrogenase (3-oxodecanoyl-CoA) | (S)-3-Hydroxydecanoyl-CoA + Nicotinamide adenine dinucleotide -> 3-Oxodecanoyl-CoA + H+ + Nicotinamide adenine dinucleotide - reduced | cytosol | 1.1.1.35 | SEED_fig_6666666_304750_peg_2304 or SEED_fig_6666666_304750_peg_3907 or SEED_fig_6666666_304750_peg_720 | -
Acetyl-CoA C-acyltransferase (dodecanoyl-CoA) (r) | Acetyl-CoA + Dodecanoyl-CoA (n-C12:0CoA) <-> 3-Oxotetradecanoyl-CoA + Coenzyme A | cytosol | 2.3.1.9 | SEED_fig_6666666_304750_peg_2305 or SEED_fig_6666666_304750_peg_3908 | -
3-hydroxyacyl-CoA dehydrogenase (3-oxotetradecanoyl-CoA) | 3-Oxotetradecanoyl-CoA + H+ + Nicotinamide adenine dinucleotide - reduced <-> (S)-3-Hydroxytetradecanoyl-CoA + Nicotinamide adenine dinucleotide | cytosol | 1.1.1.35 | SEED_fig_6666666_304750_peg_2304 or SEED_fig_6666666_304750_peg_3907 | -
3-hydroxyacyl-CoA dehydrogenase (3-oxotetradecanoyl-CoA) | (S)-3-Hydroxytetradecanoyl-CoA + Nicotinamide adenine dinucleotide -> 3-Oxotetradecanoyl-CoA + H+ + Nicotinamide adenine dinucleotide - reduced | cytosol | 1.1.1.35 | SEED_fig_6666666_304750_peg_2304 or SEED_fig_6666666_304750_peg_3907 or SEED_fig_6666666_304750_peg_720 | -
Acetyl-CoA C-acyltransferase (tetradecanoyl-CoA) (r) | Acetyl-CoA + Tetradecanoyl-CoA (n-C14:0CoA) <-> 3-Oxohexadecanoyl-CoA + Coenzyme A | cytosol | 2.3.1.9 | SEED_fig_6666666_304750_peg_2305 or SEED_fig_6666666_304750_peg_3908 | -
3-hydroxyacyl-CoA dehydrogenase (3-oxohexadecanoyl-CoA) | 3-Oxohexadecanoyl-CoA + H+ + Nicotinamide adenine dinucleotide - reduced <-> (S)-3-Hydroxyhexadecanoyl-CoA + Nicotinamide adenine dinucleotide | cytosol | 1.1.1.35 | SEED_fig_6666666_304750_peg_2304 or SEED_fig_6666666_304750_peg_3907 | -
3-hydroxyacyl-CoA dehydrogenase (3-oxohexadecanoyl-CoA) | (S)-3-Hydroxyhexadecanoyl-CoA + Nicotinamide adenine dinucleotide -> 3-Oxohexadecanoyl-CoA + H+ + Nicotinamide adenine dinucleotide - reduced | cytosol | 1.1.1.35 | SEED_fig_6666666_304750_peg_2304 or SEED_fig_6666666_304750_peg_3907 or SEED_fig_6666666_304750_peg_720 | -
Acetyl-CoA acyltransferase (hexadecanoyl-CoA), (r) | 3-Oxooctadecanoyl-CoA + Coenzyme A <-> Acetyl-CoA + Palmitoyl-CoA (n-C16:0CoA) | cytosol | - | SEED_fig_6666666_304750_peg_2305 or SEED_fig_6666666_304750_peg_3908 | -
Acetyl-CoA carboxylase | Acetyl-CoA + ATP + Bicarbonate -> ADP + H+ + Malonyl-CoA + Phosphate | cytosol | 6.4.1.2 | SEED_fig_6666666_304750_peg_1996 or SEED_fig_6666666_304750_peg_2455 or (SEED_fig_6666666_304750_peg_1996 and SEED_fig_6666666_304750_peg_1997 and SEED_fig_6666666_304750_peg_3713) or (SEED_fig_6666666_304750_peg_1836 and SEED_fig_6666666_304750_peg_1996 and SEED_fig_6666666_304750_peg_1997 and SEED_fig_6666666_304750_peg_3713) | -
Malonyl-CoA-ACP transacylase | Acyl carrier protein + Malonyl-CoA <-> Coenzyme A + Malonyl-[acyl-carrier protein] | cytosol | 2.3.1.86 | SEED_fig_6666666_304750_peg_4009 or (SEED_fig_6666666_304750_peg_4009 and SEED_fig_6666666_304750_peg_4011) | -
Fatty acid biosynthesis (n-C12:0) | Acetoacetyl-ACP + 14 H+ + 4 Malonyl-[acyl-carrier protein] + 10 Nicotinamide adenine dinucleotide phosphate - reduced -> 4 Acyl carrier protein + 4 CO2 + Dodecanoyl-ACP (n-C12:0ACP) + 5 H2O + 10 Nicotinamide adenine dinucleotide phosphate | cytosol | - | (SEED_fig_6666666_304750_peg_159 and SEED_fig_6666666_304750_peg_1842 and SEED_fig_6666666_304750_peg_4010) or (SEED_fig_6666666_304750_peg_159 and SEED_fig_6666666_304750_peg_4010 and SEED_fig_6666666_304750_peg_4012) or (SEED_fig_6666666_304750_peg_1842 and SEED_fig_6666666_304750_peg_3708 and SEED_fig_6666666_304750_peg_4010) or (SEED_fig_6666666_304750_peg_3708 and SEED_fig_6666666_304750_peg_4010 and SEED_fig_6666666_304750_peg_4012) | -
Acetyl-CoA ACP transacylase | Acyl carrier protein + Acetyl-CoA <-> Acetyl-ACP + Coenzyme A | cytosol | 2.3.1.86 | SEED_fig_6666666_304750_peg_1685 or SEED_fig_6666666_304750_peg_1842 or SEED_fig_6666666_304750_peg_2942 or SEED_fig_6666666_304750_peg_4008 or (SEED_fig_6666666_304750_peg_4008 and SEED_fig_6666666_304750_peg_4011) | -
Beta-ketoacyl-ACP synthase | Acetyl-ACP + H+ + Malonyl-[acyl-carrier protein] -> Acyl carrier protein + Acetoacetyl-ACP + CO2 | cytosol | 2.3.1.86 | SEED_fig_6666666_304750_peg_1682 or SEED_fig_6666666_304750_peg_1685 or SEED_fig_6666666_304750_peg_1842 or SEED_fig_6666666_304750_peg_2942 or SEED_fig_6666666_304750_peg_4012 or (SEED_fig_6666666_304750_peg_1685 and SEED_fig_6666666_304750_peg_2942) | -
Fatty acid biosynthesis (n-C14:0) | Acetoacetyl-ACP + 17 H+ + 5 Malonyl-[acyl-carrier protein] + 12 Nicotinamide adenine dinucleotide phosphate - reduced -> 5 Acyl carrier protein + 5 CO2 + 6 H2O + Myristoyl-ACP (n-C14:0ACP) + 12 Nicotinamide adenine dinucleotide phosphate | cytosol | - | (SEED_fig_6666666_304750_peg_1425 and SEED_fig_6666666_304750_peg_1682) or (SEED_fig_6666666_304750_peg_159 and SEED_fig_6666666_304750_peg_1842 and SEED_fig_6666666_304750_peg_4010) or (SEED_fig_6666666_304750_peg_159 and SEED_fig_6666666_304750_peg_4010 and SEED_fig_6666666_304750_peg_4012) or (SEED_fig_6666666_304750_peg_1842 and SEED_fig_6666666_304750_peg_3708 and SEED_fig_6666666_304750_peg_4010) or (SEED_fig_6666666_304750_peg_3708 and SEED_fig_6666666_304750_peg_4010 and SEED_fig_6666666_304750_peg_4012) | -
Phosphatidic acid synthase (Ecoli) | Glycerol 3-phosphate + 0.14 Cis-hexadec-9-enoyl-[acyl-carrier protein] (n-C16:1) + 0.04 Myristoyl-ACP (n-C14:0ACP) + Cis-octadec-11-enoyl-[acyl-carrier protein] (n-C18:1) + 0.72 Palmitoyl-ACP (n-C16:0ACP) + 0.1 Cis-tetradec-7-enoyl-[acyl-carrier protein] (n-C14:1) -> 2 Acyl carrier protein + 0.02 Phosphatidate (E.coli) | cytosol | - | SEED_fig_6666666_304750_peg_2106 and SEED_fig_6666666_304750_peg_35 | -
CDP-Diacylglycerol synthetase (Ecoli) | CTP + H+ + 0.02 Phosphatidate (E.coli) <-> Diphosphate + 0.02 CDPdiacylglycerol (E coli) | cytosol | - | SEED_fig_6666666_304750_peg_3702 | -
Phosphatidylserine syntase (Ecoli) | L-Serine + 0.02 CDPdiacylglycerol (E coli) <-> CMP + H+ + 0.02 Phosphatidylserine (Ecoli) | cytosol | - | SEED_fig_6666666_304750_peg_2457 | -
Phosphatidylserine decarboxylase (Ecoli) | H+ + 0.02 Phosphatidylserine (Ecoli) -> CO2 + 0.02 Phosphatidylethanolamine (ecoli) | cytosol | 4.1.1.65 | SEED_fig_6666666_304750_peg_1599 | -
Fatty acid biosynthesis (n-C14:1) | Acetoacetyl-ACP + 16 H+ + 5 Malonyl-[acyl-carrier protein] + 11 Nicotinamide adenine dinucleotide phosphate - reduced -> 5 Acyl carrier protein + 5 CO2 + 6 H2O + 11 Nicotinamide adenine dinucleotide phosphate + Cis-tetradec-7-enoyl-[acyl-carrier protein] (n-C14:1) | cytosol | - | SEED_fig_6666666_304750_peg_159 and SEED_fig_6666666_304750_peg_1842 and SEED_fig_6666666_304750_peg_3708 and SEED_fig_6666666_304750_peg_4010 | -
Fatty acid biosynthesis (n-C16:0) | Acetoacetyl-ACP + 20 H+ + 6 Malonyl-[acyl-carrier protein] + 14 Nicotinamide adenine dinucleotide phosphate - reduced -> 6 Acyl carrier protein + 6 CO2 + 7 H2O + 14 Nicotinamide adenine dinucleotide phosphate + Palmitoyl-ACP (n-C16:0ACP) | cytosol | - | (SEED_fig_6666666_304750_peg_1425 and SEED_fig_6666666_304750_peg_1682) or (SEED_fig_6666666_304750_peg_159 and SEED_fig_6666666_304750_peg_1842 and SEED_fig_6666666_304750_peg_4010) or (SEED_fig_6666666_304750_peg_159 and SEED_fig_6666666_304750_peg_4010 and SEED_fig_6666666_304750_peg_4012) or (SEED_fig_6666666_304750_peg_1842 and SEED_fig_6666666_304750_peg_3708 and SEED_fig_6666666_304750_peg_4010) or (SEED_fig_6666666_304750_peg_3708 and SEED_fig_6666666_304750_peg_4010 and SEED_fig_6666666_304750_peg_4012) | -
Fatty acid biosynthesis (n-C16:1) | Acetoacetyl-ACP + 19 H+ + 6 Malonyl-[acyl-carrier protein] + 13 Nicotinamide adenine dinucleotide phosphate - reduced -> 6 Acyl carrier protein + 6 CO2 + 7 H2O + Cis-hexadec-9-enoyl-[acyl-carrier protein] (n-C16:1) + 13 Nicotinamide adenine dinucleotide phosphate | cytosol | - | SEED_fig_6666666_304750_peg_159 and SEED_fig_6666666_304750_peg_1842 and SEED_fig_6666666_304750_peg_3708 and SEED_fig_6666666_304750_peg_4010 | -
Fatty acid biosynthesis (n-C18:1) | Acetoacetyl-ACP + 22 H+ + 7 Malonyl-[acyl-carrier protein] + 15 Nicotinamide adenine dinucleotide phosphate - reduced -> 7 Acyl carrier protein + 7 CO2 + 8 H2O + 15 Nicotinamide adenine dinucleotide phosphate + Cis-octadec-11-enoyl-[acyl-carrier protein] (n-C18:1) | cytosol | - | (SEED_fig_6666666_304750_peg_1425 and SEED_fig_6666666_304750_peg_1682) or (SEED_fig_6666666_304750_peg_159 and SEED_fig_6666666_304750_peg_1842 and SEED_fig_6666666_304750_peg_3708 and SEED_fig_6666666_304750_peg_4010 and SEED_fig_6666666_304750_peg_4012) | -
3-hydroxy-myristoyl-ACP synthesis | Dodecanoyl-ACP (n-C12:0ACP) + 2 H+ + Malonyl-[acyl-carrier protein] + Nicotinamide adenine dinucleotide phosphate - reduced -> (R)-3-Hydroxytetradecanoyl-[acyl-carrier protein] + Acyl carrier protein + CO2 + Nicotinamide adenine dinucleotide phosphate | cytosol | - | (SEED_fig_6666666_304750_peg_1685 and SEED_fig_6666666_304750_peg_2942) or (SEED_fig_6666666_304750_peg_1842 and SEED_fig_6666666_304750_peg_4010) or (SEED_fig_6666666_304750_peg_4010 and SEED_fig_6666666_304750_peg_4012) or (SEED_fig_6666666_304750_peg_1685 and SEED_fig_6666666_304750_peg_2942 and SEED_fig_6666666_304750_peg_3030) | -
Beta-ketoacyl-ACP synthase (2) | Acetyl-CoA + H+ + Malonyl-[acyl-carrier protein] -> Acetoacetyl-ACP + CO2 + Coenzyme A | cytosol | 2.3.1.180 | SEED_fig_6666666_304750_peg_1685 or SEED_fig_6666666_304750_peg_2942 or SEED_fig_6666666_304750_peg_4008 or (SEED_fig_6666666_304750_peg_1685 and SEED_fig_6666666_304750_peg_2942) | -
Malonyl-ACP decarboxylase | H+ + Malonyl-[acyl-carrier protein] -> Acetyl-ACP + CO2 | cytosol | 4.1.1.87 | SEED_fig_6666666_304750_peg_1685 or SEED_fig_6666666_304750_peg_1842 or SEED_fig_6666666_304750_peg_2942 | -
Acetyl-CoA C-acyltransferase (decanoyl-CoA) (r) | 3-Oxododecanoyl-CoA + Coenzyme A -> Acetyl-CoA + Decanoyl-CoA (n-C10:0CoA) | cytosol | 2.3.1.9 | SEED_fig_6666666_304750_peg_2305 or SEED_fig_6666666_304750_peg_3908 | -
3-hydroxyacyl-CoA dehydrogenase (3-oxododecanoyl-CoA) | 3-Oxododecanoyl-CoA + H+ + Nicotinamide adenine dinucleotide - reduced <-> (S)-3-Hydroxydodecanoyl-CoA + Nicotinamide adenine dinucleotide | cytosol | 1.1.1.35 | SEED_fig_6666666_304750_peg_2304 or SEED_fig_6666666_304750_peg_3907 | -
3-hydroxyacyl-CoA dehydrogenase (3-oxododecanoyl-CoA) | (S)-3-Hydroxydodecanoyl-CoA + Nicotinamide adenine dinucleotide -> 3-Oxododecanoyl-CoA + H+ + Nicotinamide adenine dinucleotide - reduced | cytosol | 1.1.1.35 | SEED_fig_6666666_304750_peg_2304 or SEED_fig_6666666_304750_peg_3907 or SEED_fig_6666666_304750_peg_720 | -
3-hydroxyacyl-CoA dehydrogenase (3-oxooctadecanoyl-CoA), peroxisomal | 3-Oxooctadecanoyl-CoA + H+ + Nicotinamide adenine dinucleotide - reduced <-> (S)-3-Hydroxyoctadecanoyl-CoA + Nicotinamide adenine dinucleotide | cytosol | 1.1.1.35 | SEED_fig_6666666_304750_peg_2304 or SEED_fig_6666666_304750_peg_3907 | -
3-hydroxyacyl-CoA dehydrogenase (3-oxooctadecanoyl-CoA) | (S)-3-Hydroxyoctadecanoyl-CoA + Nicotinamide adenine dinucleotide -> 3-Oxooctadecanoyl-CoA + H+ + Nicotinamide adenine dinucleotide - reduced | cytosol | 1.1.1.35 | SEED_fig_6666666_304750_peg_2304 or SEED_fig_6666666_304750_peg_3907 or SEED_fig_6666666_304750_peg_720 | -

Genes: SEED_fig_6666666_304750_peg_2305, SEED_fig_6666666_304750_peg_3029, SEED_fig_6666666_304750_peg_3908, SEED_fig_6666666_304750_peg_1996, SEED_fig_6666666_304750_peg_2455, SEED_fig_6666666_304750_peg_1997, SEED_fig_6666666_304750_peg_3713, SEED_fig_6666666_304750_peg_1836, SEED_fig_6666666_304750_peg_1335, SEED_fig_6666666_304750_peg_3725, SEED_fig_6666666_304750_peg_1685, SEED_fig_6666666_304750_peg_1842, SEED_fig_6666666_304750_peg_2942, SEED_fig_6666666_304750_peg_4008, SEED_fig_6666666_304750_peg_4011, SEED_fig_6666666_304750_peg_159, SEED_fig_6666666_304750_peg_4010, SEED_fig_6666666_304750_peg_4012, SEED_fig_6666666_304750_peg_3708, SEED_fig_6666666_304750_peg_1425, SEED_fig_6666666_304750_peg_1682, SEED_fig_6666666_304750_peg_2304, SEED_fig_6666666_304750_peg_3102, SEED_fig_6666666_304750_peg_720, SEED_fig_6666666_304750_peg_3702, SEED_fig_6666666_304750_peg_3907, SEED_fig_6666666_304750_peg_3030, SEED_fig_6666666_304750_peg_4009, SEED_fig_6666666_304750_peg_2106, SEED_fig_6666666_304750_peg_35, SEED_fig_6666666_304750_peg_1599, SEED_fig_6666666_304750_peg_2457